One subsystem of filtered-Reactions.tbl (DriesClose/Validation-PaRMMoSaHN), a genome-scale metabolic model of an organism or community that the file does not name: 5 reactions and 2 genes.

1. S-Adenosyl-L-homocysteine homocysteinylribohydrolase, EC 3.2.2.9
   H2O + S-Adenosyl-homocysteine <=> Adenine + S-Ribosylhomocysteine  (cytosol)
   Genes: MAHDIM_10920

2. Methylthioadenosine methylthioribohydrolase, EC 3.2.2.9, 3.2.2.16
   H2O + 5-Methylthioadenosine <=> Adenine + 5-Methylthio-D-ribose  (cytosol)
   Genes: MAHDIM_10920

3. 5'-deoxyadenosine nuclosidase, EC 3.2.2.9
   H2O + 5'-Deoxyadenosine <=> Adenine + 5'-deoxyribose  (cytosol)
   Genes: MAHDIM_10920

4. S-(5-deoxy-D-ribos-5-yl)-L-homocysteine homocysteine-lyase, EC 4.4.1.21, 3.13.1.2
   H2O + S-Ribosylhomocysteine <=> D-Ribose + Homocysteine  (cytosol)
   Genes: MAHDIM_01955

5. S-ribosylhomocysteine lyase, EC 4.4.1.21, 3.13.1.2
   S-Ribosylhomocysteine <=> Homocysteine + 4-5-dihydroxy-2-3-pentanedione  (cytosol)
   Genes: MAHDIM_01955

Genes: MAHDIM_10920, MAHDIM_01955

Subsystem: autoinducer AI-2 biosynthesis II (Vibrio)